One subsystem of SRR9206189.asm1 (Gibbons-Lab/2021_microbiome_course_data), a genome-scale metabolic model of an organism or community that the file does not name: 5 reactions and 9 genes.
The model file names no subsystems; reactions are grouped by the subsystem or pathway that their identifiers have in BiGG, VMH, KEGG or MetaCyc, so a group may be only a fragment of its pathway.

1. FRD5, EC 1.3.99.1
   Fumarate + Menaquinol 6 -> Menaquinone 6 + Succinate  (cytosol)
   MetaNetX MNXR99640

2. 2-oxoglutarate synthase (rev), EC 1.2.7.3
   2-Oxoglutarate + CoA + Oxidized ferredoxin -> H+ + CO2 + Reduced ferredoxin + Succinyl-CoA  (cytosol)
   Genes: k141_37_10 and k141_37_11
   MetaNetX MNXR102196

3. Pyruvate carboxylase, EC 6.4.1.1
   ATP + Bicarbonate + Pyruvate -> ADP + H+ + Oxaloacetate + Phosphate  (cytosol)
   Genes: k141_123_29 or k141_42_62 or k141_89_23 or k141_89_24 or (k141_123_29 and k141_89_23)
   Rhea 20844, 20845; KEGG R00344; MetaNetX MNXR102391

4. Pyruvate dehydrogenase (dihydrolipoamide dehydrogenase) reversible, EC 1.8.1.4
   Dihydrolipoamide + NAD+ -> H+ + Lipoamide + NADH  (cytosol)
   Genes: k141_101_31 or k141_32_27 or k141_47_18
   Rhea 33059, 33060; KEGG R01698; MetaNetX MNXR100066

5. Oxoglutarate dehydrogenase (lipoamide), EC 1.2.4.2
   2-Oxoglutarate + H+ + Lipoamide <-> CO2 + S Succinyldihydrolipoamide  (cytosol)
   MetaNetX MNXR95657

Genes: k141_37_10, k141_37_11, k141_123_29, k141_42_62, k141_89_23, k141_89_24, k141_101_31, k141_32_27, k141_47_18

Subsystem: TCA cycle